# Cardiolipin Biosynthesis CL(18:1(9Z)/22:5(7Z,10Z,13Z,16Z,19Z)/20:3(11Z,14Z,17Z)/14:0) (SMP0216180, PW217873)

Organism: Homo sapiens
Category: Metabolic

## Description
Cardiolipin (CL) is an important component of the inner mitochondrial membrane where it constitutes about 20% of the total lipid composition. It is essential for the optimal function of numerous enzymes that are involved in mitochondrial energy metabolism (Wikipedia). Cardiolipin biosynthesis occurs mainly in the mitochondria, but there also exists an alternative synthesis route for CDP-diacylglycerol that takes place in the endoplasmic reticulum. This second route may supplement this pathway. All membrane-localized enzymes are coloured dark green in the image. First, dihydroxyacetone phosphate (or glycerone phosphate) from glycolysis is used by the cytosolic enzyme glycerol-3-phosphate dehydrogenase [NAD(+)] to synthesize sn-glycerol 3-phosphate. Second, the mitochondrial outer membrane enzyme glycerol-3-phosphate acyltransferase esterifies an acyl-group to the sn-1 position of sn-glycerol 3-phosphate to form 1-acyl-sn-glycerol 3-phosphate (lysophosphatidic acid or LPA). Third, the enzyme 1-acyl-sn-glycerol-3-phosphate acyltransferase converts LPA into phosphatidic acid (PA or 1,2-diacyl-sn-glycerol 3-phosphate) by esterifying an acyl-group to the sn-2 position of the glycerol backbone. PA is then transferred to the inner mitochondrial membrane to continue cardiolipin synthesis. Fourth, magnesium-dependent phosphatidate cytidylyltransferase catalyzes the conversion of PA into CDP-diacylglycerol. Fifth, CDP-diacylglycerol--glycerol-3-phosphate 3-phosphatidyltransferase synthesizes phosphatidylglycerophosphate (PGP). Sixth, phosphatidylglycerophosphatase and protein-tyrosine phosphatase dephosphorylates PGP to form phosphatidylglycerol (PG). Last, cardiolipin synthase catalyzes the synthesis of cardiolipin by transferring a phosphatidyl group from a second CDP-diacylglycerol to PG. It requires a divalent metal cation cofactor.

## Reactions among these elements
1. Dihydroxyacetone phosphate + NADH => Glycerol 3-phosphate + NAD; catalysed by Glycerol-3-phosphate dehydrogenase [NAD(+)], cytoplasmic (GPD1)
2. Oleoyl-CoA + Glycerol 3-phosphate => Coenzyme A + LysoPA(18:1(9Z)/0:0); catalysed by Glycerol-3-phosphate acyltransferase (GPAM), glycerol-3-phosphate acyltransferase
3. LysoPA(18:1(9Z)/0:0) + Clupanodonoyl-CoA => PA(18:1(9Z)/22:5(7Z,10Z,13Z,16Z,19Z)) + Coenzyme A; catalysed by 1-Acyl-sn-glycerol-3-phosphate acyltransferase epsilon (AGPAT5)
4. Cytidine triphosphate + PA(18:1(9Z)/22:5(7Z,10Z,13Z,16Z,19Z)) => Pyrophosphate + CDP-DG(18:1(9Z)/22:5(7Z,10Z,13Z,16Z,19Z)); catalysed by Phosphatidate cytidylyltransferase 2 (CDS2)
5. CDP-DG(18:1(9Z)/22:5(7Z,10Z,13Z,16Z,19Z)) + Glycerol 3-phosphate => PGP(18:1(9Z)/22:5(7Z,10Z,13Z,16Z,19Z)) + Cytidine monophosphate; catalysed by CDP-diacylglycerol--glycerol-3-phosphate 3-phosphatidyltransferase, mitochondrial (PGS1)

## Proteins
Glycerol-3-phosphate dehydrogenase [NAD(+)], cytoplasmic (GPD1, P21695); 1-Acyl-sn-glycerol-3-phosphate acyltransferase epsilon (AGPAT5, Q9NUQ2); Phosphatidate cytidylyltransferase 2 (CDS2, O95674); CDP-diacylglycerol--glycerol-3-phosphate 3-phosphatidyltransferase, mitochondrial (PGS1, Q32NB8); Phosphatidylglycerophosphatase and protein-tyrosine phosphatase 1 (PTPMT1, Q8WUK0); Cardiolipin synthase (CRLS1, Q9UJA2); Glycerol-3-phosphate acyltransferase

## Genes in the diagram
GPAM

## Metabolites
CDP-DG(18:1(9Z)/22:5(7Z,10Z,13Z,16Z,19Z)); Clupanodonoyl-CoA; Coenzyme A; Cytidine monophosphate; Cytidine triphosphate; Dihydroxyacetone phosphate; Glycerol 3-phosphate; Hydrogen Ion; LysoPA(18:1(9Z)/0:0); NAD; NADH; Oleoyl-CoA; PA(18:1(9Z)/22:5(7Z,10Z,13Z,16Z,19Z)); PG(16:0/16:0); PGP(18:1(9Z)/22:5(7Z,10Z,13Z,16Z,19Z)); Phosphate; Pyrophosphate; Water

## References
PMID 16678169, PMID 21173190, PMID 22409430, PMID 16460752, PMID 24549054, PMID 7772607, PMID 14702039, PMID 17974005